Carbon metabolism - Exiguobacterium sp. U13-1
KEGG pathway exu01200
Organism: Exiguobacterium sp. U13-1 (Prokaryotes > Bacteria > Bacilli > Exiguobacterium)
Projected from a reference pathway through KEGG orthologs, so not all of it need apply to this organism.
Class: Pathway map

Carbon metabolism is the most basic aspect of life. This map presents an overall view of central carbon metabolism, where the number of carbons is shown for each compound denoted by a circle, excluding a cofactor (CoA, CoM, THF, or THMPT) that is replaced by an asterisk. The map contains carbon utilization pathways of glycolysis (map00010), pentose phosphate pathway (map00030), and citrate cycle (map00020), and six known carbon fixation pathways (map00710 and map00720) as well as some pathways of methane metabolism (map00680). The six carbon fixation pathways are: (1) reductive pentose phosphate cycle (Calvin cycle) in plants and cyanobacteria that perform oxygenic photosynthesis, (2) reductive citrate cycle in photosynthetic green sulfur bacteria and some chemolithoautotrophs, (3) 3-hydroxypropionate bi-cycle in photosynthetic green nonsulfur bacteria, two variants of 4-hydroxybutyrate pathways in Crenarchaeota called (4) hydroxypropionate-hydroxybutyrate cycle and (5) dicarboxylate-hydroxybutyrate cycle, and (6) reductive acetyl-CoA pathway in methanogenic bacteria.

## Glycolysis (Embden-Meyerhof pathway), glucose => pyruvate (module M00001, complete in this genome)
1. alpha-D-Glucose => alpha-D-Glucose 6-phosphate. ATP + alpha-D-Glucose <=> ADP + alpha-D-Glucose 6-phosphate (R01786, EC 2.7.1.2). Catalysed by glucokinase: ESP131_06985.
2. alpha-D-Glucose 6-phosphate <=> D-Fructose 6-phosphate (R13199, EC 5.3.1.9). Catalysed by glucose-6-phosphate isomerase: ESP131_14750.
3. D-Fructose 6-phosphate => D-Fructose 1,6-bisphosphate. ATP + D-Fructose 6-phosphate <=> ADP + D-Fructose 1,6-bisphosphate (R00756, EC 2.7.1.11). Catalysed by 6-phosphofructokinase 1: ESP131_14365.
4. D-Fructose 1,6-bisphosphate <=> Glycerone phosphate + D-Glyceraldehyde 3-phosphate (R01068, EC 4.1.2.13). Catalysed by fructose-bisphosphate aldolase, class II: ESP131_00545.
5. Glycerone phosphate <=> D-Glyceraldehyde 3-phosphate. D-Glyceraldehyde 3-phosphate <=> Glycerone phosphate (R01015, EC 5.3.1.1). Catalysed by triosephosphate isomerase (TIM): ESP131_15275.
6. D-Glyceraldehyde 3-phosphate <=> 3-Phospho-D-glyceroyl phosphate. D-Glyceraldehyde 3-phosphate + Orthophosphate + NAD+ <=> 3-Phospho-D-glyceroyl phosphate + NADH + H+ (R01061, EC 1.2.1.12, 1.2.1.59). Catalysed by glyceraldehyde 3-phosphate dehydrogenase (phosphorylating): ESP131_15285; glyceraldehyde-3-phosphate dehydrogenase (NAD(P)+) (phosphorylating): ESP131_14300. Alternatively: D-Glyceraldehyde 3-phosphate + Orthophosphate + NADP+ <=> 3-Phospho-D-glyceroyl phosphate + NADPH + H+ (R01063, EC 1.2.1.59). Catalysed by glyceraldehyde-3-phosphate dehydrogenase (NAD(P)+) (phosphorylating): ESP131_14300.
7. 3-Phospho-D-glyceroyl phosphate <=> 3-Phospho-D-glycerate. ATP + 3-Phospho-D-glycerate <=> ADP + 3-Phospho-D-glyceroyl phosphate (R01512, EC 2.7.2.3). Catalysed by phosphoglycerate kinase: pgk (ESP131_15280).
8. 3-Phospho-D-glycerate <=> 2-Phospho-D-glycerate. 2-Phospho-D-glycerate <=> 3-Phospho-D-glycerate (R01518, EC 5.4.2.11, 5.4.2.12). Catalysed by 2,3-bisphosphoglycerate-dependent phosphoglycerate mutase: ESP131_01965, ESP131_05150, ESP131_11175; 2,3-bisphosphoglycerate-independent phosphoglycerate mutase: ESP131_15270.
9. 2-Phospho-D-glycerate <=> Phosphoenolpyruvate. 2-Phospho-D-glycerate <=> Phosphoenolpyruvate + H2O (R00658, EC 4.2.1.11). Catalysed by enolase 1/2/3: ESP131_15265.
10. Phosphoenolpyruvate => Pyruvate. ATP + Pyruvate <=> ADP + Phosphoenolpyruvate (R00200, EC 2.7.1.40). Catalysed by pyruvate kinase: ESP131_14360.

## Citrate cycle (TCA cycle, Krebs cycle) (module M00009, complete in this genome)
1. Acetyl-CoA + Oxaloacetate <=> Citrate. Citrate + CoA <=> Acetyl-CoA + H2O + Oxaloacetate (R00351, EC 2.3.3.1). Catalysed by citrate synthase: ESP131_09025, ESP131_14350.
2. Citrate => Isocitrate. Citrate <=> cis-Aconitate + H2O (R01325, EC 4.2.1.3). Catalysed by aconitate hydratase: ESP131_08230. Then: Isocitrate <=> cis-Aconitate + H2O (R01900, EC 4.2.1.3). Catalysed by aconitate hydratase: ESP131_08230. Alternatively: Citrate <=> Isocitrate (R01324, EC 4.2.1.3). Catalysed by aconitate hydratase: ESP131_08230.
3. Isocitrate => 2-Oxoglutarate. Isocitrate + NADP+ <=> Oxalosuccinate + NADPH + H+ (R01899, EC 1.1.1.42). Catalysed by isocitrate dehydrogenase: ESP131_14345. Then: Oxalosuccinate <=> 2-Oxoglutarate + CO2 (R00268, EC 1.1.1.42). Catalysed by isocitrate dehydrogenase: ESP131_14345. Alternatively: Isocitrate + NADP+ <=> 2-Oxoglutarate + CO2 + NADPH + H+ (R00267, EC 1.1.1.42). Catalysed by isocitrate dehydrogenase: ESP131_14345.
4. 2-Oxoglutarate + Enzyme N6-(lipoyl)lysine => [Dihydrolipoyllysine-residue succinyltransferase] S-succinyldihydrolipoyllysine. 2-Oxoglutarate + Thiamin diphosphate <=> 3-Carboxy-1-hydroxypropyl-ThPP + CO2 (R00621, EC 1.2.4.2). Catalysed by 2-oxoglutarate dehydrogenase E1 component: ESP131_11825. Then: 3-Carboxy-1-hydroxypropyl-ThPP + Enzyme N6-(lipoyl)lysine <=> [Dihydrolipoyllysine-residue succinyltransferase] S-succinyldihydrolipoyllysine + Thiamin diphosphate (R03316, EC 1.2.4.2). Catalysed by 2-oxoglutarate dehydrogenase E1 component: ESP131_11825. Alternatively: 2-Oxoglutarate + Enzyme N6-(lipoyl)lysine <=> [Dihydrolipoyllysine-residue succinyltransferase] S-succinyldihydrolipoyllysine + CO2 (R01700, EC 1.2.4.2). Catalysed by 2-oxoglutarate dehydrogenase E1 component: ESP131_11825.
5. [Dihydrolipoyllysine-residue succinyltransferase] S-succinyldihydrolipoyllysine => Succinyl-CoA + Enzyme N6-(dihydrolipoyl)lysine. Succinyl-CoA + Enzyme N6-(dihydrolipoyl)lysine <=> CoA + [Dihydrolipoyllysine-residue succinyltransferase] S-succinyldihydrolipoyllysine (R02570, EC 2.3.1.61). Catalysed by 2-oxoglutarate dehydrogenase E2 component (dihydrolipoamide succinyltransferase): ESP131_11820.
6. Enzyme N6-(dihydrolipoyl)lysine => Enzyme N6-(lipoyl)lysine. Enzyme N6-(dihydrolipoyl)lysine + NAD+ <=> Enzyme N6-(lipoyl)lysine + NADH + H+ (R07618, EC 1.8.1.4). Catalysed by dihydrolipoyl dehydrogenase: ESP131_04410, ESP131_07210, ESP131_13365.
- Alternative to steps 4-5: 2-Oxoglutarate <=> Succinyl-CoA. 2 Reduced ferredoxin + Succinyl-CoA + CO2 + 2 H+ <=> 2 Oxidized ferredoxin + 2-Oxoglutarate + CoA (R01197, EC 1.2.7.11, 1.2.7.3). Catalysed by 2-oxoglutarate/2-oxoacid ferredoxin oxidoreductase subunit alpha: ESP131_07765; 2-oxoglutarate/2-oxoacid ferredoxin oxidoreductase subunit beta: ESP131_07770.
7. Succinyl-CoA <=> Succinate. ATP + Succinate + CoA <=> ADP + Orthophosphate + Succinyl-CoA (R00405, EC 6.2.1.5). Catalysed by succinyl-CoA synthetase alpha subunit: ESP131_12780; succinyl-CoA synthetase beta subunit: ESP131_12785.
8. Succinate <=> Fumarate. Quinone + Succinate <=> Hydroquinone + Fumarate (R02164, EC 1.3.5.1). Catalysed by succinate dehydrogenase flavoprotein subunit: ESP131_14110; succinate dehydrogenase iron-sulfur subunit: ESP131_14105; succinate dehydrogenase cytochrome b subunit: ESP131_14115.
9. Fumarate <=> (S)-Malate. (S)-Malate <=> Fumarate + H2O (R01082, EC 4.2.1.2). Catalysed by fumarate hydratase, class II: ESP131_12035.
10. (S)-Malate => Oxaloacetate. (S)-Malate + NAD+ <=> Oxaloacetate + NADH + H+ (R00342, EC 1.1.1.37). Catalysed by malate dehydrogenase: ESP131_14340. Alternatively: (S)-Malate + Quinone <=> Oxaloacetate + Hydroquinone (R00361, EC 1.1.5.4). Catalysed by malate dehydrogenase (quinone): ESP131_01950.

## Pentose phosphate pathway, non-oxidative phase, fructose-6P => ribose-5P (module M00007, complete in this genome)
1. D-Fructose 6-phosphate + D-Glyceraldehyde 3-phosphate <=> D-Erythrose 4-phosphate + D-Xylulose 5-phosphate (R01067, EC 2.2.1.1). Catalysed by transketolase: ESP131_08110.
2. D-Erythrose 4-phosphate + D-Fructose 6-phosphate <=> Sedoheptulose 7-phosphate + D-Glyceraldehyde 3-phosphate. Sedoheptulose 7-phosphate + D-Glyceraldehyde 3-phosphate <=> D-Erythrose 4-phosphate + D-Fructose 6-phosphate (R08575, EC 2.2.1.2). Catalysed by transaldolase: ESP131_00540.
3. Sedoheptulose 7-phosphate + D-Glyceraldehyde 3-phosphate <=> D-Ribose 5-phosphate + D-Xylulose 5-phosphate (R01641, EC 2.2.1.1). Catalysed by transketolase: ESP131_08110.
4. D-Xylulose 5-phosphate <=> D-Ribulose 5-phosphate. D-Ribulose 5-phosphate <=> D-Xylulose 5-phosphate (R01529, EC 5.1.3.1). Catalysed by ribulose-phosphate 3-epimerase: ESP131_12935.
5. D-Ribulose 5-phosphate <=> D-Ribose 5-phosphate. D-Ribose 5-phosphate <=> D-Ribulose 5-phosphate (R01056, EC 5.3.1.6). Catalysed by ribose 5-phosphate isomerase A: ESP131_08335; ribose 5-phosphate isomerase B: ESP131_00375.

## Formaldehyde assimilation, ribulose monophosphate pathway (module M00345, complete in this genome)
1. D-Ribulose 5-phosphate + Formaldehyde <=> D-arabino-Hex-3-ulose 6-phosphate (R05338, EC 4.1.2.43). Catalysed by 3-hexulose-6-phosphate synthase: ESP131_15165.
2. D-arabino-Hex-3-ulose 6-phosphate <=> D-Fructose 6-phosphate (R05339, EC 5.3.1.27). Catalysed by 6-phospho-3-hexuloisomerase: ESP131_15160.
3. D-Fructose 6-phosphate => D-Fructose 1,6-bisphosphate. Reaction R00756 (ESP131_14365), as in step 3 of module M00001.
4. D-Fructose 1,6-bisphosphate <=> D-Glyceraldehyde 3-phosphate. Reaction R01068 (ESP131_00545), as in step 4 of module M00001.

## Glycine cleavage system (module M00621, complete in this genome)
1. Glycine + Lipoylprotein <=> [Protein]-S8-aminomethyldihydrolipoyllysine + CO2 (R03425, EC 1.4.4.2). Catalysed by glycine cleavage system P protein (glycine dehydrogenase) subunit 1: ESP131_07065; glycine cleavage system P protein (glycine dehydrogenase) subunit 2: ESP131_07070.
2. [Protein]-S8-aminomethyldihydrolipoyllysine + Tetrahydrofolate <=> Dihydrolipoylprotein + 5,10-Methylenetetrahydrofolate + Ammonia (R04125, EC 2.1.2.10). Catalysed by glycine cleavage system T protein (aminomethyltransferase): ESP131_07060.
3. Dihydrolipoylprotein => Lipoylprotein. Dihydrolipoylprotein + NAD+ <=> Lipoylprotein + NADH + H+ (R03815, EC 1.8.1.4). Catalysed by dihydrolipoyl dehydrogenase: ESP131_04410, ESP131_07210, ESP131_13365.
4. From the substrate of step 2: Glycine + Tetrahydrofolate => Ammonia + 5,10-Methylenetetrahydrofolate. Glycine + Tetrahydrofolate + NAD+ <=> 5,10-Methylenetetrahydrofolate + Ammonia + CO2 + NADH + H+ (R01221, EC 1.4.1.27). Catalysed by glycine cleavage system P protein (glycine dehydrogenase) subunit 1: ESP131_07065; glycine cleavage system P protein (glycine dehydrogenase) subunit 2: ESP131_07070; dihydrolipoyl dehydrogenase: ESP131_04410, ESP131_07210, ESP131_13365; glycine cleavage system T protein (aminomethyltransferase): ESP131_07060; glycine cleavage system H protein: ESP131_15035.

## Cysteine biosynthesis, serine => cysteine (module M00021, complete in this genome)
1. L-Serine => O-Acetyl-L-serine. L-Serine + Acetyl-CoA <=> O-Acetyl-L-serine + CoA (R00586, EC 2.3.1.30). Catalysed by serine O-acetyltransferase: ESP131_02755.
2. O-Acetyl-L-serine + Hydrogen sulfide => L-Cysteine. O-Acetyl-L-serine + Hydrogen sulfide <=> L-Cysteine + Acetate (R00897, EC 2.5.1.47). Catalysed by cysteine synthase: ESP131_02605.

## Phosphate acetyltransferase-acetate kinase pathway, acetyl-CoA => acetate (module M00579, complete in this genome)
1. Acetyl-CoA <=> Acetyl phosphate. Acetyl-CoA + Orthophosphate <=> CoA + Acetyl phosphate (R00230, EC 2.3.1.8). Catalysed by phosphate acetyltransferase: ESP131_03535.
2. Acetyl phosphate <=> Acetate. ATP + Acetate <=> ADP + Acetyl phosphate (R00315, EC 2.7.2.1). Catalysed by acetate kinase: ESP131_14430.

## Reductive pentose phosphate cycle (Calvin cycle) (module M00165, partly present)
1. CO2 + D-Ribulose 1,5-bisphosphate => 3-Phospho-D-glycerate. Reaction R00024. No gene is listed for this step.
2. 3-Phospho-D-glycerate <=> 3-Phospho-D-glyceroyl phosphate. Reaction R01512 (pgk), as in step 7 of module M00001.
3. 3-Phospho-D-glyceroyl phosphate <=> D-Glyceraldehyde 3-phosphate. Reaction R01061 (ESP131_15285, ESP131_14300), as in step 6 of module M00001. Alternatively: Reaction R01063 (ESP131_14300), as in step 6 of module M00001.
4. D-Glyceraldehyde 3-phosphate <=> Glycerone phosphate. Reaction R01015 (ESP131_15275), as in step 5 of module M00001.
5. D-Glyceraldehyde 3-phosphate + Glycerone phosphate <=> D-Fructose 1,6-bisphosphate. Reaction R01068 (ESP131_00545), as in step 4 of module M00001.
6. D-Fructose 1,6-bisphosphate => D-Fructose 6-phosphate. D-Fructose 1,6-bisphosphate + H2O <=> D-Fructose 6-phosphate + Orthophosphate (R00762, EC 3.1.3.11). Catalysed by fructose-1,6-bisphosphatase II: ESP131_00530, ESP131_14920.
7. D-Fructose 6-phosphate + D-Glyceraldehyde 3-phosphate <=> D-Erythrose 4-phosphate + D-Xylulose 5-phosphate. Reaction R01067 (ESP131_08110), as in step 1 of module M00007.
8. D-Erythrose 4-phosphate + Glycerone phosphate => Sedoheptulose 1,7-bisphosphate. Sedoheptulose 1,7-bisphosphate <=> Glycerone phosphate + D-Erythrose 4-phosphate (R01829, EC 4.1.2.13). Catalysed by fructose-bisphosphate aldolase, class II: ESP131_00545.
9. From the product of step 7: D-Erythrose 4-phosphate + D-Fructose 6-phosphate <=> Sedoheptulose 7-phosphate + D-Glyceraldehyde 3-phosphate. Reaction R08575 (ESP131_00540), as in step 2 of module M00007.
10. From the product of step 8: Sedoheptulose 1,7-bisphosphate => Sedoheptulose 7-phosphate. Reaction R01845. No gene is listed for this step.
11. Sedoheptulose 7-phosphate + D-Glyceraldehyde 3-phosphate <=> D-Ribose 5-phosphate + D-Xylulose 5-phosphate. Reaction R01641 (ESP131_08110), as in step 3 of module M00007.
12. D-Ribose 5-phosphate <=> D-Ribulose 5-phosphate. Reaction R01056 (ESP131_08335, ESP131_00375), as in step 5 of module M00007.
13. From the product of step 11: D-Xylulose 5-phosphate <=> D-Ribulose 5-phosphate. Reaction R01529 (ESP131_12935), as in step 4 of module M00007.
14. D-Ribulose 5-phosphate => D-Ribulose 1,5-bisphosphate. Reaction R01523. No gene is listed for this step.

## Pentose phosphate pathway (Pentose phosphate cycle) (module M00004, partly present)
1. beta-D-Glucose 6-phosphate => D-Glucono-1,5-lactone 6-phosphate. Reaction R02736 or R10907. No gene is listed for this step.
2. D-Glucono-1,5-lactone 6-phosphate => 6-Phospho-D-gluconate. Reaction R02035. No gene is listed for this step.
3. 6-Phospho-D-gluconate => D-Ribulose 5-phosphate. 6-Phospho-D-gluconate + NADP+ <=> D-Ribulose 5-phosphate + CO2 + NADPH + H+ (R01528, EC 1.1.1.44). Catalysed by 6-phosphogluconate dehydrogenase: ESP131_01925. Alternatively: 6-Phospho-D-gluconate + NAD+ <=> D-Ribulose 5-phosphate + CO2 + NADH + H+ (R10221, EC 1.1.1.343). Catalysed by 6-phosphogluconate dehydrogenase: ESP131_01925.
4. D-Ribulose 5-phosphate <=> D-Xylulose 5-phosphate. Reaction R01529 (ESP131_12935), as in step 4 of module M00007.
5. From the product of step 3: D-Ribulose 5-phosphate <=> D-Ribose 5-phosphate. Reaction R01056 (ESP131_08335, ESP131_00375), as in step 5 of module M00007.
6. D-Ribose 5-phosphate + D-Xylulose 5-phosphate <=> Sedoheptulose 7-phosphate + D-Glyceraldehyde 3-phosphate. Reaction R01641 (ESP131_08110), as in step 3 of module M00007.
7. Sedoheptulose 7-phosphate + D-Glyceraldehyde 3-phosphate <=> D-Erythrose 4-phosphate + D-Fructose 6-phosphate. Reaction R08575 (ESP131_00540), as in step 2 of module M00007.
8. D-Erythrose 4-phosphate + D-Xylulose 5-phosphate <=> D-Fructose 6-phosphate + D-Glyceraldehyde 3-phosphate. Reaction R01067 (ESP131_08110), as in step 1 of module M00007.
9. D-Fructose 6-phosphate <=> alpha-D-Glucose 6-phosphate. Reaction R13199 (ESP131_14750), as in step 2 of module M00001.
10. alpha-D-Glucose 6-phosphate <=> beta-D-Glucose 6-phosphate (R02739, EC 5.3.1.9). Catalysed by glucose-6-phosphate isomerase: ESP131_14750.

## Reductive citrate cycle (Arnon-Buchanan cycle) (module M00173, partly present)
1. Acetyl-CoA <=> Pyruvate. 2 Reduced ferredoxin + Acetyl-CoA + CO2 + 2 H+ <=> 2 Oxidized ferredoxin + Pyruvate + CoA (R01196, EC 1.2.7.11). Catalysed by 2-oxoglutarate/2-oxoacid ferredoxin oxidoreductase subunit alpha: ESP131_07765; 2-oxoglutarate/2-oxoacid ferredoxin oxidoreductase subunit beta: ESP131_07770.
2. Pyruvate => Phosphoenolpyruvate. Reaction R00199 or R00206. No gene is listed for this step.
3. Phosphoenolpyruvate => Oxaloacetate. Reaction R00345. No gene is listed for this step.
- Alternative to steps 2-3: Pyruvate => Oxaloacetate. ATP + Pyruvate + HCO3- <=> ADP + Orthophosphate + Oxaloacetate (R00344, EC 6.4.1.1). Catalysed by pyruvate carboxylase: ESP131_13290.
4. Oxaloacetate <=> (S)-Malate. Reaction R00342 (ESP131_14340), as in step 10 of module M00009.
5. (S)-Malate <=> Fumarate. Reaction R01082 (ESP131_12035), as in step 9 of module M00009.
6. Fumarate <=> Succinate. Reaction R02164 (ESP131_14110, ESP131_14105, ESP131_14115), as in step 8 of module M00009.
7. Succinate <=> Succinyl-CoA. Reaction R00405 (ESP131_12780, ESP131_12785), as in step 7 of module M00009.
8. Succinyl-CoA <=> 2-Oxoglutarate. Reaction R01197 (ESP131_07765, ESP131_07770), as in the alternative to steps 4-5 of module M00009.
9. 2-Oxoglutarate <=> Isocitrate. Reaction R00267 (ESP131_14345), as in step 3 of module M00009.
10. Isocitrate => cis-Aconitate. Reaction R01900 (ESP131_08230), as in step 2 of module M00009.
11. cis-Aconitate => Citrate. Reaction R01325 (ESP131_08230), as in step 2 of module M00009.
12. Citrate => (3S)-Citryl-CoA. Reaction R01322. No gene is listed for this step.
13. (3S)-Citryl-CoA => Oxaloacetate + Acetyl-CoA. Reaction R00354. No gene is listed for this step.

## Serine biosynthesis, glycerate-3P => serine (module M00020, partly present)
1. 3-Phospho-D-glycerate => 3-Phosphonooxypyruvate. 3-Phospho-D-glycerate + NAD+ <=> 3-Phosphonooxypyruvate + NADH + H+ (R01513, EC 1.1.1.95). Catalysed by D-3-phosphoglycerate dehydrogenase / 2-oxoglutarate reductase: ESP131_11745.
2. 3-Phosphonooxypyruvate => O-Phospho-L-serine. O-Phospho-L-serine + 2-Oxoglutarate <=> 3-Phosphonooxypyruvate + L-Glutamate (R04173, EC 2.6.1.52). Catalysed by phosphoserine aminotransferase: ESP131_11740.
3. O-Phospho-L-serine => L-Serine. Reaction R00582. No gene is listed for this step.

## Further reactions
- Acetyl-CoA => Malonyl-CoA. ATP + Acetyl-CoA + HCO3- <=> ADP + Orthophosphate + Malonyl-CoA (R00742, EC 6.4.1.2). Catalysed by acetyl-CoA carboxylase, biotin carboxylase subunit: ESP131_07125; acetyl-CoA carboxylase carboxyl transferase subunit alpha: ESP131_14370; acetyl-CoA carboxylase carboxyl transferase subunit beta: ESP131_14375; acetyl-CoA carboxylase biotin carboxyl carrier protein: ESP131_07120.
- (S)-Methylmalonyl-CoA => (R)-Methylmalonyl-CoA. (R)-Methylmalonyl-CoA <=> (S)-Methylmalonyl-CoA (R02765, EC 5.1.99.1). Catalysed by methylmalonyl-CoA/ethylmalonyl-CoA epimerase: ESP131_05255.
- Crotonoyl-CoA <=> (S)-3-Hydroxybutanoyl-CoA. (S)-3-Hydroxybutanoyl-CoA <=> Crotonoyl-CoA + H2O (R03026, EC 4.2.1.150). Catalysed by short-chain-enoyl-CoA hydratase: ESP131_04490.
- (S)-3-Hydroxybutanoyl-CoA <=> Acetoacetyl-CoA. (S)-3-Hydroxybutanoyl-CoA + NAD+ <=> Acetoacetyl-CoA + NADH + H+ (R01975, EC 1.1.1.35). Catalysed by 3-hydroxyacyl-CoA dehydrogenase: ESP131_15060.
- Acetoacetyl-CoA <=> Acetyl-CoA. 2 Acetyl-CoA <=> CoA + Acetoacetyl-CoA (R00238, EC 2.3.1.9). Catalysed by acetyl-CoA C-acetyltransferase: ESP131_08400.
- (2S)-Ethylmalonyl-CoA <=> (2R)-Ethylmalonyl-CoA (R09979, EC 5.1.99.1). Catalysed by methylmalonyl-CoA/ethylmalonyl-CoA epimerase: ESP131_05255.
- Hydrogen peroxide => Oxygen. 2 Hydrogen peroxide <=> Oxygen + 2 H2O (R00009, EC 1.11.1.6). Catalysed by catalase: ESP131_14260.
- Glycine => L-Serine. 5,10-Methylenetetrahydrofolate + Glycine + H2O <=> Tetrahydrofolate + L-Serine (R00945, EC 2.1.2.1). Catalysed by glycine hydroxymethyltransferase: ESP131_00365.
- Acetate => Acetyl-CoA. ATP + Acetate + CoA <=> AMP + Diphosphate + Acetyl-CoA (R00235, EC 6.2.1.1). Catalysed by acetyl-CoA synthetase: ESP131_14490.
- Formate + Tetrahydrofolate => 10-Formyltetrahydrofolate. Tetrahydrofolate + Formate + ATP <=> ADP + Orthophosphate + 10-Formyltetrahydrofolate (R00943, EC 6.3.4.3). Catalysed by formate--tetrahydrofolate ligase: ESP131_05470.
- 10-Formyltetrahydrofolate => 5,10-Methenyltetrahydrofolate. 5,10-Methenyltetrahydrofolate + H2O <=> 10-Formyltetrahydrofolate + H+ (R01655, EC 3.5.4.9). Catalysed by methylenetetrahydrofolate dehydrogenase (NADP+) / methenyltetrahydrofolate cyclohydrolase: ESP131_07135.
- 5,10-Methenyltetrahydrofolate => 5,10-Methylenetetrahydrofolate. 5,10-Methylenetetrahydrofolate + NADP+ <=> 5,10-Methenyltetrahydrofolate + NADPH (R01220, EC 1.5.1.5). Catalysed by methylenetetrahydrofolate dehydrogenase (NADP+) / methenyltetrahydrofolate cyclohydrolase: ESP131_07135.
- Oxaloacetate => Phosphoenolpyruvate. ATP + Oxaloacetate <=> ADP + Phosphoenolpyruvate + CO2 (R00341, EC 4.1.1.49). Catalysed by phosphoenolpyruvate carboxykinase (ATP): ESP131_14720.
- D-Ribose 5-phosphate <=> 5-Phospho-alpha-D-ribose 1-diphosphate. ATP + D-Ribose 5-phosphate <=> AMP + 5-Phospho-alpha-D-ribose 1-diphosphate (R01049, EC 2.7.6.1). Catalysed by ribose-phosphate pyrophosphokinase: ESP131_02525.
- Pyruvate => Acetyl-CoA. Pyruvate + CoA + NAD+ <=> Acetyl-CoA + CO2 + NADH + H+ (R00209, EC 1.2.1.104). Catalysed by pyruvate dehydrogenase E1 component subunit alpha: ESP131_13380; pyruvate dehydrogenase E1 component subunit beta: ESP131_13375; dihydrolipoyl dehydrogenase: ESP131_04410, ESP131_07210, ESP131_13365; pyruvate dehydrogenase E2 component (dihydrolipoyllysine-residue acetyltransferase): ESP131_13370.
- (S)-3-Hydroxybutanoyl-CoA <=> Acetoacetyl-CoA. (S)-3-Hydroxybutanoyl-CoA + NADP+ <=> Acetoacetyl-CoA + NADPH + H+ (R01976, EC 1.1.1.157). Catalysed by 3-hydroxybutyryl-CoA dehydrogenase: ESP131_04480.
- D-Glyceraldehyde 3-phosphate => 3-Phospho-D-glycerate. D-Glyceraldehyde 3-phosphate + NADP+ + H2O <=> 3-Phospho-D-glycerate + NADPH + H+ (R01058, EC 1.2.1.9). Catalysed by glyceraldehyde-3-phosphate dehydrogenase (NADP+): ESP131_07540.
- 2-Oxoglutarate => Succinyl-CoA. 2-Oxoglutarate + CoA + NAD+ <=> Succinyl-CoA + CO2 + NADH + H+ (R08549, EC 1.2.1.105). Catalysed by 2-oxoglutarate dehydrogenase E1 component: ESP131_11825; dihydrolipoyl dehydrogenase: ESP131_04410, ESP131_07210, ESP131_13365; 2-oxoglutarate dehydrogenase E2 component (dihydrolipoamide succinyltransferase): ESP131_11820.
- alpha-D-Glucose 6-phosphate <=> beta-D-Fructose 6-phosphate (R02740, EC 5.3.1.9). Catalysed by glucose-6-phosphate isomerase: ESP131_14750.
- L-Serine => Ammonia + Pyruvate. L-Serine <=> Pyruvate + Ammonia (R00220, EC 4.3.1.17). Catalysed by L-serine dehydratase: ESP131_12895, ESP131_12900.
- D-Gluconic acid => 6-Phospho-D-gluconate. ATP + D-Gluconic acid <=> ADP + 6-Phospho-D-gluconate (R01737, EC 2.7.1.12). Catalysed by gluconokinase: ESP131_01915.
- Formaldehyde => Formate. S-(Hydroxymethyl)glutathione + NAD+ <=> S-Formylglutathione + NADH + H+ (R06983, EC 1.1.1.284). Catalysed by S-(hydroxymethyl)glutathione dehydrogenase / alcohol dehydrogenase: ESP131_14335.
- Links beta-D-Glucose and D-Glucono-1,5-lactone. beta-D-Glucose + NAD+ <=> D-Glucono-1,5-lactone + NADH + H+ (R01520, EC 1.1.1.47). Catalysed by glucose 1-dehydrogenase: ESP131_03505.
- Links beta-D-Glucose and D-Glucono-1,5-lactone. beta-D-Glucose + NADP+ <=> D-Glucono-1,5-lactone + NADPH + H+ (R01521, EC 1.1.1.47). Catalysed by glucose 1-dehydrogenase: ESP131_03505.

## Modules complete in this genome
- Cysteine biosynthesis, serine => cysteine (M00021)
- Formaldehyde assimilation, ribulose monophosphate pathway (M00345)
- Citrate cycle, first carbon oxidation, oxaloacetate => 2-oxoglutarate (M00010)
- Citrate cycle, second carbon oxidation, 2-oxoglutarate => oxaloacetate (M00011)
- Glycolysis, core module involving three-carbon compounds (M00002)
- PRPP biosynthesis, ribose-5P => PRPP (M00005)
- Glycolysis (Embden-Meyerhof pathway), glucose => pyruvate (M00001)
- Pentose phosphate pathway, non-oxidative phase, fructose-6P => ribose-5P (M00007)
- Citrate cycle (TCA cycle, Krebs cycle) (M00009)
- Glycine cleavage system (M00621)
- Phosphate acetyltransferase-acetate kinase pathway, acetyl-CoA => acetate (M00579)
- Pentose phosphate pathway, archaea, fructose-6P => ribose-5P (M00580)
- Pyruvate oxidation, pyruvate => acetyl-CoA (M00307)
